One subsystem of 519441.6 (emmamglass/Bacterial_Pathogens_GENRE_Database), a genome-scale metabolic model of Streptobacillus moniliformis DSM 12112: 3 reactions and 3 genes.
The model file names no subsystems; reactions are grouped by the subsystem or pathway that their identifiers have in BiGG, VMH, KEGG or MetaCyc, so a group may be only a fragment of its pathway.
The model names genes by KEGG entries, such as smf:Smon_1500. These are probably homologs, not this organism's own genes.

1. Cytosol Aminopeptidase, EC 3.4.11.1, 3.4.11.2, 3.4.11.23
   H2O + R-S-Cysteinylglycine ⇌ Glycine + R-S-Alanine  (cytosol)
   Genes: smf:Smon_1500 or smf:Smon_0516

2. L-cysteinylglycine dipeptidase, EC 3.4.11.1, 3.4.11.2, 3.4.11.23
   Cys-Gly + H2O ⇌ L-Cysteine + Glycine  (cytosol)
   Genes: smf:Smon_1500 or smf:Smon_0516

3. Glutathione Reductase (Nadph), EC 1.6.4.2, 1.8.1.7
   Oxidized glutathione + NADPH + H+ ⇌ NADP + 2 GSH  (cytosol)
   Genes: llm:llmg_2331

Subsystem: Glutathione metabolism